One subsystem of Path2Models BMID000000142782, a genome-scale metabolic model of Chlamydia trachomatis L2b/Canada2: 15 reactions and 22 genes.
The model assigns no subsystems; reactions are grouped by the KEGG pathway of their KEGG reaction, so a group may be only a fragment of its pathway. Arrows are two-way because the pipeline did not curate directions.

reaction | equation | compartment | EC | gene rule | PMID
Succinate:CoA ligase (ADP-forming) | ADP + phosphate + succinyl-CoA(5-) <-> CoA + succinate(2-) + ATP | intracellular | 6.2.1.4, 6.2.1.5 | L2BCAN2_00873 or L2BCAN2_00874 | -
Succinate:(acceptor) oxidoreductase | H(+) + succinate(2-) + FAD <-> H(+) + FADH2 + fumarate(2-) | intracellular | 1.3.5.1, 1.3.99.1 | L2BCAN2_00619 or L2BCAN2_00620 or L2BCAN2_00621 | -
(S)-malate hydro-lyase (fumarate-forming) | H2O + fumarate(2-) <-> (S)-malate | intracellular | 4.2.1.2 | L2BCAN2_00912 | -
(S)-malate:NAD+ oxidoreductase | H(+) + NADH(2-) + oxaloacetate <-> NAD(+) + (S)-malate | intracellular | 1.1.1.299, 1.1.1.37, 1.1.1.38 | L2BCAN2_00390 | -
succinyl-CoA:malate CoA-transferase | succinyl-CoA(5-) + (S)-malate <-> (S)-malyl-CoA + succinate(2-) | intracellular | 2.8.3.- | L2BCAN2_00873 or L2BCAN2_00874 | -
5-methyltetrahydrofolate:NAD+ oxidoreductase | H(+) + NADH(2-) + (6R)-5,10-methylenetetrahydrofolate <-> 5-methyltetrahydrofolate(2-) + NAD(+) | intracellular | 1.5.1.20 | - | -
Acetyl-CoA:carbon-dioxide ligase (ADP-forming) | H(+) + malonyl-CoA(5-) + ADP + phosphate <-> acetyl-CoA(4-) + ATP + bicarbonate | intracellular | 6.4.1.2 | L2BCAN2_00125 or L2BCAN2_00126 or L2BCAN2_00271 or L2BCAN2_00299 | -
pyruvate:ferredoxin 2-oxidoreductase (CoA-acetylating) | H(+) + CO(2) + reduced ferredoxin + acetyl-CoA(4-) <-> CoA + oxidized ferredoxin + pyruvate | intracellular | 1.2.7.-, 1.2.7.1 | L2BCAN2_00251 or L2BCAN2_00252 or L2BCAN2_00253 or L2BCAN2_00585 | -
2-oxoglutarate:ferredoxin oxidoreductase (decarboxylating) | 2 H(+) + CO(2) + 2 reduced ferredoxin + succinyl-CoA(5-) <-> CoA + 2 oxidized ferredoxin + 2-oxoglutarate | intracellular | 1.2.7.3 | L2BCAN2_00056 or L2BCAN2_00057 or L2BCAN2_00415 or L2BCAN2_00585 | -
ATP:pyruvate,water phosphotransferase | H2O + pyruvate + ATP <-> 2 H(+) + AMP + phosphoenolpyruvate + phosphate | intracellular | 2.7.9.2 | L2BCAN2_00343 | -
phosphate:oxaloacetate carboxy-lyase (adding phosphate;phosphoenolpyruvate-forming) | H(+) + oxaloacetate + phosphate <-> CO(2) + H2O + phosphoenolpyruvate | intracellular | 4.1.1.31 | L2BCAN2_00751 | -
5,10-methylenetetrahydrofolate:NADP+ oxidoreductase | (6R)-5,10-methylenetetrahydrofolate + NADP(+) <-> (6R)-5,10-methenyltetrahydrofolate + NADPH | intracellular | 1.5.1.5 | L2BCAN2_00081 or MetaCyc_GJU4_82_MONOMER | -
5,10-Methenyltetrahydrofolate 5-hydrolase (decyclizing) | H2O + (6R)-5,10-methenyltetrahydrofolate <-> H(+) + 10-formyltetrahydrofolate(2-) | intracellular | 3.5.4.9, 6.3.4.3 | L2BCAN2_00081 or MetaCyc_GJU4_82_MONOMER | -
Formate:tetrahydrofolate ligase (ADP-forming) | ATP + formate + (6S)-5,6,7,8-tetrahydrofolate <-> 10-formyltetrahydrofolate(2-) + ADP + phosphate | intracellular | 3.5.4.9, 6.3.4.3 | - | -
citrate hydro-lyase (cis-aconitate-forming) | H2O + cis-aconitate(3-) <-> citrate | intracellular | 4.2.1.3, 4.2.1.4 | - | -

Subsystem: Carbon fixation pathways in prokaryotes